Cardiolipin Biosynthesis CL(a-13:0/i-13:0/i-21:0/18:2(9Z,11Z))[rac] (PW493452)

Organism: Mus musculus
Category: Metabolic
Propagated by homology from PW387371

Reactions among these elements
1. Dihydroxyacetone phosphate + NADH => Glycerol 3-phosphate + NAD; enzyme: Glycerol-3-phosphate dehydrogenase [NAD(+)], cytoplasmic (Gpd1)
2. Anteisotridecanoyl-CoA + Glycerol 3-phosphate => Coenzyme A + LysoPA(a-13:0/0:0); enzyme: Glycerol-3-phosphate acyltransferase
3. LysoPA(a-13:0/0:0) + Isotridecanoyl-CoA => PA(a-13:0/i-13:0) + Coenzyme A; enzyme: 1-Acyl-sn-glycerol-3-phosphate acyltransferase epsilon
4. Cytidine triphosphate + PA(a-13:0/i-13:0) => Pyrophosphate + CDP-DG(a-13:0/i-13:0); enzyme: Phosphatidate cytidylyltransferase 2
5. CDP-DG(a-13:0/i-13:0) + Glycerol 3-phosphate => PGP(a-13:0/i-13:0) + Cytidine monophosphate; enzyme: CDP-diacylglycerol--glycerol-3-phosphate 3-phosphatidyltransferase, mitochondrial

Proteins
Glycerol-3-phosphate dehydrogenase [NAD(+)], cytoplasmic (Gpd1, P13707); Glycerol-3-phosphate dehydrogenase [NAD(+)], cytoplasmic (Gpd1, Q5DTS5); 1-Acyl-sn-glycerol-3-phosphate acyltransferase epsilon (Agpat5, Q9D1E8); 1-acyl-sn-glycerol-3-phosphate acyltransferase epsilon (Agpat5, Q8CGN6); Phosphatidate cytidylyltransferase 2 (Cds2, Q99L43); Phosphatidate cytidylyltransferase 2 (Cds2, Q6NSU1); CDP-diacylglycerol--glycerol-3-phosphate 3-phosphatidyltransferase, mitochondrial (Pgs1, Q8BHF7); CDP-diacylglycerol--glycerol-3-phosphate 3-phosphatidyltransferase, mitochondrial (Pgs1, Q8R4R7); Phosphatidylglycerophosphatase and protein-tyrosine phosphatase 1 (Ptpmt1, Q66GT5); Phosphatidylglycerophosphatase and protein-tyrosine phosphatase 1 (Ptpmt1, Q9D622); Glycerol-3-phosphate acyltransferase; Cardiolipin synthase

Genes in the diagram
Gpam, Crls1

Metabolites
Anteisotridecanoyl-CoA; CDP-DG(a-13:0/i-13:0); CDP-DG(i-21:0/18:2(9Z,11Z)); Coenzyme A; Cytidine monophosphate; Cytidine triphosphate; Dihydroxyacetone phosphate; Glycerol 3-phosphate; Hydrogen Ion; Isotridecanoyl-CoA; LysoPA(a-13:0/0:0); NAD; NADH; PA(a-13:0/i-13:0); PG(16:0/16:0); PGP(a-13:0/i-13:0); Phosphate; Pyrophosphate; Water

Description
Cardiolipin (CL) is an important component of the inner mitochondrial membrane where it constitutes about 20% of the total lipid composition. It is essential for the optimal function of numerous enzymes that are involved in mitochondrial energy metabolism (Wikipedia). Cardiolipin biosynthesis occurs mainly in the mitochondria, but there also exists an alternative synthesis route for CDP-diacylglycerol that takes place in the endoplasmic reticulum. This second route may supplement this pathway. All membrane-localized enzymes are coloured dark green in the image. First, dihydroxyacetone phosphate (or glycerone phosphate) from glycolysis is used by the cytosolic enzyme glycerol-3-phosphate dehydrogenase [NAD(+)] to synthesize sn-glycerol 3-phosphate. Second, the mitochondrial outer membrane enzyme glycerol-3-phosphate acyltransferase esterifies an acyl-group to the sn-1 position of sn-glycerol 3-phosphate to form 1-acyl-sn-glycerol 3-phosphate (lysophosphatidic acid or LPA). Third, the enzyme 1-acyl-sn-glycerol-3-phosphate acyltransferase converts LPA into phosphatidic acid (PA or 1,2-diacyl-sn-glycerol 3-phosphate) by esterifying an acyl-group to the sn-2 position of the glycerol backbone. PA is then transferred to the inner mitochondrial membrane to continue cardiolipin synthesis. Fourth, magnesium-dependent phosphatidate cytidylyltransferase catalyzes the conversion of PA into CDP-diacylglycerol. Fifth, CDP-diacylglycerol--glycerol-3-phosphate 3-phosphatidyltransferase synthesizes phosphatidylglycerophosphate (PGP). Sixth, phosphatidylglycerophosphatase and protein-tyrosine phosphatase dephosphorylates PGP to form phosphatidylglycerol (PG). Last, cardiolipin synthase catalyzes the synthesis of cardiolipin by transferring a phosphatidyl group from a second CDP-diacylglycerol to PG. It requires a divalent metal cation cofactor.